pkno (Chenmengpin/computational-biology): Amino Acid Metabolism;Folate biosynthesis;Pyridoxal phosphate (Vitamin B6) metabolism;Shikimate biosynthesis
Organism: an organism or community that the file does not name
3 reactions and 1 gene.

- 2-Oxoglutarate + L-Isoleucine <=> (S)-3-Methyl-2-oxopentanoate + L-Glutamate in the cytosol. isoleucine transaminase (EC 2.6.1.42), encoded by PKNH_1223400.
- 2-Oxoglutarate + L-Leucine <=> 4-Methyl-2-oxopentanoate + L-Glutamate in the cytosol. leucine transaminase (EC 2.6.1.42, 2.6.1.6, 2.6.1.67), encoded by PKNH_1223400.
- 2-Oxoglutarate + L-Valine <=> 3-Methyl-2-oxobutanoate + L-Glutamate in the cytosol. valine transaminase (EC 2.6.1.42, 2.6.1.6), encoded by PKNH_1223400.